CoA synthesis in Fulvimarina pelagi DSM 15513
Subsystem of AGORA2 Fulvimarina pelagi DSM 15513, a genome-scale metabolic model of Fulvimarina pelagi DSM 15513, version 2.01. It holds 10 reactions and 8 genes.

1. acyl-carrier protein synthase, EC 2.7.8.7
   apoprotein + Coenzyme A → acyl carrier protein + proton + adenosine 3,5-bismonophosphate(4-)  (cytosol)
   MetaNetX MNXR81542

2. 3-methyl-2-oxobutanoate hydroxymethyltransferase, EC 2.1.2.11
   3-methyl-2-oxobutanoate + Water + 5,10-Methylenetetrahydrofolate → 2-Dehydropantoate + 5,6,7,8-Tetrahydrofolate  (cytosol)
   Genes: AUL26_RS07205
   MetaNetX MNXR3626

3. 2 dehydropantoate 2 reductase, EC 1.1.1.169
   2-Dehydropantoate + proton + Nicotinamide adenine dinucleotide phosphate - reduced ⇌ Nicotinamide adenine dinucleotide phosphate + (R)-Pantoate  (cytosol)
   Genes: AUL26_RS00705 or AUL26_RS00650
   MetaNetX MNXR1788

4. pantothenate synthase, EC 6.3.2.1
   beta-alanine + ATP + (R)-Pantoate → AMP + proton + (R)-Pantothenate + Diphosphate  (cytosol)
   Genes: AUL26_RS07210
   MetaNetX MNXR4088

5. Pantothenate Kinase, EC 2.7.1.33
   ATP + (R)-Pantothenate → D-4-Phosphopantothenate + ADP + proton  (cytosol)
   Genes: AUL26_RS06555
   Rhea 16376; KEGG R03018; MetaNetX MNXR103050

6. Phosphopantothenate-Cysteine Ligase, EC 6.3.2.-, 6.3.2.5
   D-4-Phosphopantothenate + ATP + L-cysteine → N-((R)-4-Phosphopantothenoyl)-L-cysteine + AMP + proton + Diphosphate  (cytosol)
   Genes: AUL26_RS02620
   Rhea 25159; KEGG R04230; MetaNetX MNXR103120

7. Phosphopantothenoylcysteine Decarboxylase, EC 4.1.1.36
   N-((R)-4-Phosphopantothenoyl)-L-cysteine + proton → Carbon dioxide + Pantetheine 4-phosphate  (cytosol)
   Genes: AUL26_RS02620 and AUL26_RS02620
   Rhea 16796; KEGG R03269; MetaNetX MNXR103098

8. Phosphopantetheine Adenylyltransferase (Ec 2.7.7.3)
   ATP + proton + Pantetheine 4-phosphate → Dephospho-CoA + Diphosphate  (cytosol)
   Genes: AUL26_RS06265
   MetaNetX MNXR4514

9. Dephospho Coenzyme A Kinase, EC 2.7.1.24
   ATP + Dephospho-CoA → ADP + Coenzyme A + proton  (cytosol)
   Genes: AUL26_RS09135
   Rhea 18248; KEGG R00130; MetaNetX MNXR97762

10. (R)-4-Phosphopantothenate:L-Cysteine Ligase Ec:6.3.2.5
   D-4-Phosphopantothenate + CTP + L-cysteine → N-((R)-4-Phosphopantothenoyl)-L-cysteine + CMP + proton + Diphosphate  (cytosol)
   Genes: AUL26_RS02620
   MetaNetX MNXR4400